One subsystem of AGORA2 Klebsiella pneumoniae subsp pneumoniae KPNIH23, a genome-scale metabolic model of Klebsiella pneumoniae subsp pneumoniae KPNIH23, version 2.01: 6 reactions and 16 genes.
Reactions are grouped by the subsystem they have in other AGORA2 strains.

- D-Glucose 1-phosphate + GTP + proton -> GDP-glucose + Diphosphate in the cytoplasm. GTP:alpha-D-glucose-1-phosphate guanylyltransferase, encoded by WP_002898180.1 or KPNIH23_RS22460.
- CDP-3,6-dideoxy-D-glucose <-> CDP-3,6-dideoxy-D-mannose in the cytoplasm. CDP-3,6-dideoxy-D-glucose 2-epimerase, encoded by KPNIH23_RS04475.
- ADP + D-Glucose 1-phosphate + proton <-> ADP alpha-D-glucoside(2-) + hydrogenphosphate in the cytoplasm. ADP:glucose-1-phosphate adenylyltransferase, encoded by WP_002915159.1.
- dTTP + D-Glucose 1-phosphate + proton -> dTDP-glucose(2-) + Diphosphate in the cytoplasm. Glucose-1-Phosphate Thymidylyltransferase (EC 2.7.7.24), encoded by KPNIH23_RS04460 or WP_002883307.1 or KPNIH23_RS02415 or WP_004152486.1. MetaNetX MNXR69063.
- dTDP-glucose(2-) -> dTDP-4-dehydro-6-deoxy-alpha-D-glucose(2-) + Water in the cytoplasm. DTDPglucose 4, 6-Dehydratase (EC 4.2.1.46), encoded by KPNIH23_RS01485 or WP_004152487.1 or KPNIH23_RS02395 or KPNIH23_RS04465 or KPNIH23_RS02420 or WP_002883303.1. MetaNetX MNXR5009.
- ATP + alpha-D-Ribose 5-phosphate <-> ADP + proton + D-Ribose 1,5-bisphosphate in the cytoplasm. ATP:D-ribose-5-phosphate 1-phosphotransferase, encoded by WP_002910100.1 or KPNIH23_RS25140.

Subsystem: Nucleotide sugar metabolism